Transport, extracellular in Staphylococcus aureus M0467 (part 2 of 2)
Subsystem of AGORA2 Staphylococcus aureus M0467, a genome-scale metabolic model of Staphylococcus aureus M0467, version 2.01. It holds 190 reactions and 146 genes.

89. Glycyl-L-proline transport via ABC system
   ATP [cytosol] + Glycylproline [extracellular space] + H2O [cytosol] => ADP [cytosol] + Glycylproline [cytosol] + H+ [cytosol] + phosphate [cytosol]
   Genes: (U15_RS04455 or U15_RS04435) or (U15_RS04425 or U15_RS04465) or (U15_RS04430 or U15_RS04450) or U15_RS11935 or (U15_RS04440 or U15_RS14240 or U15_RS04445)

90. Glycyl-L-tyrosine transport via ABC system
   ATP [cytosol] + Glycyl-L-tyrosine [extracellular space] + H2O [cytosol] => ADP [cytosol] + Glycyl-L-tyrosine [cytosol] + H+ [cytosol] + phosphate [cytosol]
   Genes: (U15_RS04435 or U15_RS04455) or (U15_RS04465 or U15_RS04425) or (U15_RS04430 or U15_RS04450) or U15_RS11935 or (U15_RS04445 or U15_RS04440 or U15_RS14240)

91. Glycine Reversible Transport via Proton Symport
   Glycine [extracellular space] + H+ [extracellular space] <=> Glycine [cytosol] + H+ [cytosol]
   Genes: 1157031.3.1549_7.peg or 1157031.3.793_7.peg

92. H2O Transport via Diffusion
   H2O [extracellular space] <=> H2O [cytosol]

93. h2s transport (diffusion)
   Hydrogen sulfide [extracellular space] <=> Hydrogen sulfide [cytosol]

94. Heme transport via ABC system, EC 3.6.3.41
   ATP [cytosol] + H2O [cytosol] + Protoheme [extracellular space] => ADP [cytosol] + H+ [cytosol] + Protoheme [cytosol] + phosphate [cytosol]
   Genes: U15_RS10535 and U15_RS10530 and (U15_RS13640 or U15_RS10540 or U15_RS04670)

95. Mercury (Hg+2) ABC transporter
   ATP [cytosol] + H2O [cytosol] + Hg2+ [cytosol] => ADP [cytosol] + H+ [cytosol] + Hg2+ [extracellular space] + phosphate [cytosol]
   Genes: U15_RS12375

96. Transport of L-Histidine by Y+ Transporter
   L-histidine [cytosol] <=> L-histidine [extracellular space]
   Genes: 1157031.3.1428_16.peg

97. L-isoleucine reversible transport via proton symport
   H+ [extracellular space] + L-isoleucine [extracellular space] <=> H+ [cytosol] + L-isoleucine [cytosol]
   Genes: U15_RS13990 or U15_RS06505 or U15_RS14570

98. Transport of L-Isoleucine  via Sodium Symport
   L-isoleucine [extracellular space] + Sodium [extracellular space] => L-isoleucine [cytosol] + Sodium [cytosol]
   Genes: 1157031.3.506_27.peg

99. Inosine Transport in via Proton Symport, Reversible
   H+ [extracellular space] + Inosine [extracellular space] <=> H+ [cytosol] + Inosine [cytosol]
   Genes: U15_RS15590

100. Lactose transport via PEP:Pyr PTS, EC 2.8.3.1
   Lactose [extracellular space] + Phosphoenolpyruvate [cytosol] => Lactose 6-phosphate [cytosol] + Pyruvate [cytosol]
   Genes: U15_RS10605 or U15_RS10610 or U15_RS10605

101. L-leucine reversible transport via proton symport
   H+ [extracellular space] + L-leucine [extracellular space] <=> H+ [cytosol] + L-leucine [cytosol]
   Genes: U15_RS13990 or U15_RS06505 or U15_RS14570

102. Transport of L-Leucine via Sodium Symport
   L-leucine [extracellular space] + Sodium [extracellular space] => L-leucine [cytosol] + Sodium [cytosol]
   Genes: 1157031.3.506_27.peg

103. L-lysine transport out via proton antiport (cytoplasm to extracellular)
   H+ [extracellular space] + L-lysine [cytosol] => H+ [cytosol] + L-lysine [extracellular space]
   Genes: U15_RS16975

104. L-Lactate Reversible Transport via Proton Symport
   H+ [extracellular space] + L-lactate [extracellular space] <=> H+ [cytosol] + L-lactate [cytosol]
   Genes: U15_RS11445 or U15_RS13615

105. na1[c]/malate symporter
   L-malate [extracellular space] + Sodium [extracellular space] <=> L-malate [cytosol] + Sodium [cytosol]
   Genes: U15_RS13055

106. L-malate reversible transport via proton symport
   H+ [extracellular space] + L-malate [extracellular space] <=> H+ [cytosol] + L-malate [cytosol]
   Genes: U15_RS13055

107. maltohexaose transport via ABC system
   ATP [cytosol] + H2O [cytosol] + Maltohexaose [extracellular space] => ADP [cytosol] + H+ [cytosol] + Maltohexaose [cytosol] + phosphate [cytosol]
   Genes: U15_RS14135 or U15_RS14140 or U15_RS14125 or U15_RS14130

108. Maltotriose transport via ABC system, EC 3.6.3
   ATP [cytosol] + H2O [cytosol] + maltotriose [extracellular space] => ADP [cytosol] + H+ [cytosol] + maltotriose [cytosol] + phosphate [cytosol]
   Genes: U15_RS14140 and U15_RS14135 and U15_RS14130 and U15_RS14125

109. maltose transport via ABC system, EC 3.6.3.19
   ATP [cytosol] + H2O [cytosol] + Maltose [extracellular space] => ADP [cytosol] + H+ [cytosol] + Maltose [cytosol] + phosphate [cytosol]
   Genes: U15_RS14125 or U15_RS14125 or (U15_RS14130 and U15_RS14135 and U15_RS14140)

110. maltose transport via PEP:Pyr PTS
   Maltose [extracellular space] + Phosphoenolpyruvate [cytosol] => Maltose 6-phosphate [cytosol] + Pyruvate [cytosol]
   Genes: U15_RS04895 and U15_RS14265 and unknown gene and U15_RS14265

111. Mannose-6-phosphate transport via phosphate antiport
   D-Mannose 6-phosphate [extracellular space] + 2 phosphate [cytosol] => D-Mannose 6-phosphate [cytosol] + 2 phosphate [extracellular space]
   Genes: U15_RS14165

112. mannose transport via ABC transporter
   ATP [cytosol] + H2O [cytosol] + D-Mannose [extracellular space] => ADP [cytosol] + H+ [cytosol] + D-Mannose [cytosol] + phosphate [cytosol]

113. D-mannose transport via PEP:Pyr PTS
   D-Mannose [extracellular space] + Phosphoenolpyruvate [cytosol] => D-Mannose 6-phosphate [cytosol] + Pyruvate [cytosol]
   Genes: U15_RS12795 and U15_RS12795 and U15_RS04895 and U15_RS12795 and unknown gene

114. L-methionyl-L-alanine transport via ABC system
   ATP [cytosol] + H2O [cytosol] + L-methionyl-L-alanine [extracellular space] => ADP [cytosol] + H+ [cytosol] + L-methionyl-L-alanine [cytosol] + phosphate [cytosol]
   Genes: (U15_RS04455 or U15_RS04435) or (U15_RS04425 or U15_RS04465) or (U15_RS04450 or U15_RS04430) or U15_RS11935 or (U15_RS04445 or U15_RS14240 or U15_RS04440)

115. D-methionine transport via ABC system
   ATP [cytosol] + H2O [cytosol] + D-Methionine [extracellular space] => ADP [cytosol] + H+ [cytosol] + D-Methionine [cytosol] + phosphate [cytosol]
   Genes: (U15_RS17045 or U15_RS15210) and unknown gene and (U15_RS15205 or U15_RS17040)

116. L-methionine S-oxide transport via ABC system
   ATP [cytosol] + H2O [cytosol] + L-Methionine Sulfoxide [extracellular space] => ADP [cytosol] + H+ [cytosol] + L-Methionine Sulfoxide [cytosol] + phosphate [cytosol]
   Genes: (U15_RS15210 or U15_RS17045) and unknown gene and (U15_RS17040 or U15_RS15205)

117. L-methionine R-oxide transport via ABC system
   ATP [cytosol] + H2O [cytosol] + L-methionine-R-sulfoxide [extracellular space] => ADP [cytosol] + H+ [cytosol] + L-methionine-R-sulfoxide [cytosol] + phosphate [cytosol]
   Genes: (U15_RS17040 or U15_RS15205) and unknown gene and (U15_RS17045 or U15_RS15210)

118. L-methionine transport via ABC system
   ATP [cytosol] + H2O [cytosol] + L-methionine [extracellular space] => ADP [cytosol] + H+ [cytosol] + L-methionine [cytosol] + phosphate [cytosol]
   Genes: 1157031.3.1790_28.peg or 1157031.3.1792_26.peg or 1157031.3.2240_23.peg or 1157031.3.2241_24.peg or 1157031.3.2593_23.peg

119. L-methionine reversible transport via proton symport
   H+ [extracellular space] + L-methionine [extracellular space] <=> H+ [cytosol] + L-methionine [cytosol]
   Genes: 1157031.3.1438.peg

120. Menaquinone Secretion/ Uptake (Menaquinone 8)
   Menaquinone 8 [cytosol] <=> Menaquinone 8 [extracellular space]

121. mannitol transport via PEP:Pyr PTS
   D-Mannitol [extracellular space] + Phosphoenolpyruvate [cytosol] => D-Mannitol 1-phosphate [cytosol] + Pyruvate [cytosol]
   Genes: U15_RS04895 and U15_RS10405 and U15_RS10395 and U15_RS10395 and unknown gene

122. manganese transport via ABC system, EC 3.6.3.35
   ATP [cytosol] + H2O [cytosol] + Mn2+ [extracellular space] => ADP [cytosol] + H+ [cytosol] + Mn2+ [cytosol] + phosphate [cytosol]
   Genes: U15_RS16140 and U15_RS16130 and unknown gene and U15_RS16135

123. manganese transport in via proton symport
   H+ [extracellular space] + Mn2+ [extracellular space] => H+ [cytosol] + Mn2+ [cytosol]
   Genes: U15_RS05000

124. Menaquinone 7 secretion
   Menaquinone 7 [cytosol] => Menaquinone 7 [extracellular space]

125. Nicotinic acid transport by proton symport reversible
   H+ [cytosol] + Nicotinate [cytosol] <=> H+ [extracellular space] + Nicotinate [extracellular space]

126. sodium transport out via proton antiport
   H+ [extracellular space] + Sodium [cytosol] => H+ [cytosol] + Sodium [extracellular space]
   Genes: (U15_RS11800 or U15_RS16120 or U15_RS04535) or ((U15_RS11800 or U15_RS16120 or U15_RS04535) and unknown gene)

127. Nicotinamide transport by proton symport reversible
   H+ [cytosol] + Nicotinamide [cytosol] <=> H+ [extracellular space] + Nicotinamide [extracellular space]

128. Transport of Ammonium ion, EC 3.2.1.18
   Ammonium [extracellular space] <=> Ammonium [cytosol]

129. nickel transport via ABC system, EC 3.6.3.24
   ATP [cytosol] + H2O [cytosol] + nickel [extracellular space] => ADP [cytosol] + H+ [cytosol] + nickel [cytosol] + phosphate [cytosol]
   Genes: U15_RS13070

130. nitrate transport in via proton symport
   H+ [extracellular space] + Nitrate [extracellular space] => H+ [cytosol] + Nitrate [cytosol]
   Genes: U15_RS11545

131. nitrate transport in via nitrite antiport
   Nitrite [cytosol] + Nitrate [extracellular space] => Nitrite [extracellular space] + Nitrate [cytosol]
   Genes: 1157031.3.1500_15.peg

132. O2 transport in via diffusion
   O2 [extracellular space] => O2 [cytosol]

133. Lead (Pb+2) ABC transporter
   ATP [cytosol] + H2O [cytosol] + Lead [cytosol] => ADP [cytosol] + H+ [cytosol] + Lead [extracellular space] + phosphate [cytosol]
   Genes: U15_RS12375

134. pimelate transport via diffusion, reversible
   Pimelate [extracellular space] <=> Pimelate [cytosol]

135. phosphate transport via ABC system, EC 3.6.3.27
   ATP [cytosol] + H2O [cytosol] + phosphate [extracellular space] => ADP [cytosol] + H+ [cytosol] + 2 phosphate [cytosol]
   Genes: U15_RS06405 and U15_RS06400 and U15_RS06415 and U15_RS06410

136. PIt6b irreversible
   H+ [extracellular space] + phosphate [extracellular space] => H+ [cytosol] + phosphate [cytosol]
   Genes: U15_RS16295

137. PIt7ir
   3 Sodium [extracellular space] + phosphate [extracellular space] => 3 Sodium [cytosol] + phosphate [cytosol]
   Genes: U15_RS13590

138. Pantothenate sodium symporter
   Sodium [extracellular space] + (R)-Pantothenate [extracellular space] => Sodium [cytosol] + (R)-Pantothenate [cytosol]
   Genes: 1157031.3.1032_1.peg

139. Diphosphate export via proton symport
   H+ [cytosol] + Diphosphate [cytosol] => H+ [extracellular space] + Diphosphate [extracellular space]
   Genes: U15_RS16295

140. Transport of Proline via Pat4
   L-proline [extracellular space] <=> L-proline [cytosol]
   Genes: U15_RS15850

141. L proline transport in via proton symport
   H+ [extracellular space] + L-proline [extracellular space] => H+ [cytosol] + L-proline [cytosol]
   Genes: U15_RS15850

142. Na+/Proline-L Symporter
   Sodium [extracellular space] + L-proline [extracellular space] => Sodium [cytosol] + L-proline [cytosol]
   Genes: U15_RS09255

143. Putrescine-ABC transport, EC 3.6.3.31
   ATP [cytosol] + H2O [cytosol] + Putrescine [extracellular space] => ADP [cytosol] + H+ [cytosol] + phosphate [cytosol] + Putrescine [cytosol]
   Genes: U15_RS04985 and unknown genes and U15_RS04970 and U15_RS04975 and U15_RS04980 and unknown gene

144. riboflavin transport in via proton symport reversible
   H+ [extracellular space] + Riboflavin [extracellular space] <=> H+ [cytosol] + Riboflavin [cytosol]
   Genes: U15_RS06870

145. salicin transport via PEP:Pyr PTS
   Phosphoenolpyruvate [cytosol] + Salicin [extracellular space] => Pyruvate [cytosol] + Salicin 6-phosphate [cytosol]
   Genes: unknown genes and U15_RS04895 and unknown genes

146. D sorbitol transport via PEPPyr PTS
   Phosphoenolpyruvate [cytosol] + D-glucitol [extracellular space] => Pyruvate [cytosol] + D-Sorbitol 6-phosphate [cytosol]
   Genes: U15_RS04895 and unknown genes

147. L-serine reversible transport via proton symport
   H+ [extracellular space] + L-serine [extracellular space] <=> H+ [cytosol] + L-serine [cytosol]
   Genes: U15_RS11795 or U15_RS07895

148. Siroheme transport via ABC system
   ATP [cytosol] + H2O [cytosol] + Siroheme [extracellular space] => ADP [cytosol] + H+ [cytosol] + phosphate [cytosol] + Siroheme [cytosol]

149. sulfate transport in via proton symport
   H+ [extracellular space] + sulfate [extracellular space] <=> H+ [cytosol] + sulfate [cytosol]

150. spermidine transport via ABC system, EC 3.6.3.31
   ATP [cytosol] + H2O [cytosol] + Spermidine [extracellular space] => ADP [cytosol] + H+ [cytosol] + phosphate [cytosol] + Spermidine [cytosol]
   Genes: unknown genes and U15_RS04985 and unknown gene and U15_RS04980 and U15_RS04970 and U15_RS04975

151. succinate transport via proton symport
   H+ [extracellular space] + Succinate [extracellular space] <=> H+ [cytosol] + Succinate [cytosol]

152. sucrose transport via PEP:Pyr PTS, EC 2.7.1.69
   Phosphoenolpyruvate [cytosol] + Sucrose [extracellular space] => Pyruvate [cytosol] + Sucrose 6-phosphate [cytosol]
   Genes: unknown gene and U15_RS11500 and U15_RS11500 and U15_RS04895

153. Thymidine Transport in via Proton Symport Reversible
   H+ [extracellular space] + Thymidine [extracellular space] <=> H+ [cytosol] + Thymidine [cytosol]
   Genes: U15_RS15590

154. Thymidine Transport in via Sodium Symport
   Sodium [extracellular space] + Thymidine [extracellular space] => Sodium [cytosol] + Thymidine [cytosol]
   Genes: U15_RS14605

155. thiamine transport via ABC system
   ATP [cytosol] + H2O [cytosol] + Thiamin [extracellular space] => ADP [cytosol] + H+ [cytosol] + phosphate [cytosol] + Thiamin [cytosol]

156. Thiamine Transprot (Passive - Red Blood Cell)
   Thiamin [extracellular space] <=> Thiamin [cytosol]

157. Trimethylamine N-oxide transport via proton symport, reversible
   H+ [extracellular space] + Trimethylamine N-oxide [extracellular space] <=> H+ [cytosol] + Trimethylamine N-oxide [cytosol]

158. Trimethylamine transport via proton symport, reversible
   H+ [extracellular space] + trimethylamine [extracellular space] <=> H+ [cytosol] + trimethylamine [cytosol]

159. trehalose transport via PEP:Pyr PTS, EC 2.7.1.69
   Phosphoenolpyruvate [cytosol] + Trehalose [extracellular space] => Pyruvate [cytosol] + alpha,alpha-Trehalose 6-phosphate [cytosol]
   Genes: unknown gene and U15_RS15260 and U15_RS15260 and U15_RS04895

160. uracil transport in via proton symport
   H+ [extracellular space] + uracil [extracellular space] => H+ [cytosol] + uracil [cytosol]
   Genes: U15_RS05470

161. Urea Transport via Facilitate Diffusion
   Urea [extracellular space] <=> Urea [cytosol]
   Genes: U15_RS11055

162. Uridine Transport in via Proton Symport Reversible
   H+ [extracellular space] + Uridine [extracellular space] <=> H+ [cytosol] + Uridine [cytosol]
   Genes: U15_RS15590

163. Uridine Transport in via Sodium Symport
   Sodium [extracellular space] + Uridine [extracellular space] => Sodium [cytosol] + Uridine [cytosol]
   Genes: U15_RS14605

164. L-valine reversible transport via proton symport
   H+ [extracellular space] + L-valine [extracellular space] <=> H+ [cytosol] + L-valine [cytosol]
   Genes: U15_RS13990 or U15_RS14570 or U15_RS06505

165. L-Valine Transport in via Sodium Symport
   Sodium [extracellular space] + L-valine [extracellular space] => Sodium [cytosol] + L-valine [cytosol]
   Genes: 1157031.3.506_27.peg

166. xanthine transport in via proton symport
   H+ [extracellular space] + Xanthine [extracellular space] => H+ [cytosol] + Xanthine [cytosol]
   Genes: 1157031.3.2193.peg

167. zinc transport via ABC system, EC 3.6.3.5
   ATP [cytosol] + H2O [cytosol] + Zinc [extracellular space] => ADP [cytosol] + H+ [cytosol] + phosphate [cytosol] + Zinc [cytosol]
   Genes: U15_RS07220 and U15_RS07215 and unknown gene

168. Major Facilitator (Mfs) Tcdb:2.A.18.6.3
   L-glutamate [extracellular space] + Sodium [extracellular space] => L-glutamate [cytosol] + Sodium [cytosol]
   Genes: U15_RS11335

169. Free Diffusion
   formaldehyde [extracellular space] <=> formaldehyde [cytosol]

170. Major Facilitator(MFS) TCDB:2.A.1.14.6
   Chloride [extracellular space] <=> Chloride [cytosol]

171. 7-Aminoclonazepam transport, reversible, hypothetical reaction
   7-Aminoclonazepam [extracellular space] <=> 7-Aminoclonazepam [cytosol]

172. 7-Amino Nitrozepam transport, reversible, hypothetical reaction
   7-Amino Nitrozepam [extracellular space] <=> 7-Amino Nitrozepam [cytosol]

173. Chloramphenicol transport, reversible, hypothetical reaction
   Chloramphenicol [extracellular space] <=> Chloramphenicol [cytosol]

174. Clonazepam transport, reversible, hypothetical reaction
   Clonazepam [extracellular space] <=> Clonazepam [cytosol]

175. Nitrosochloramphenicol transport, reversible, hypothetical reaction
   Nitrosochloramphenicol [extracellular space] <=> Nitrosochloramphenicol [cytosol]

176. Nitrazepam transport, reversible, hypothetical reaction
   Nitrazepam, Benzalin, Neozepam [extracellular space] <=> Nitrazepam, Benzalin, Neozepam [cytosol]

177. Adenosylcobalamin transport via ABC system
   Adenosylcobalamin [extracellular space] + ATP [cytosol] + H2O [cytosol] => Adenosylcobalamin [cytosol] + ADP [cytosol] + H+ [cytosol] + phosphate [cytosol]
   Genes: 1157031.3.1288_55.peg or 1157031.3.2390_55.peg

178. Release of B12 by SIMPle Diffusion
   Adenosylcobalamin [cytosol] => Adenosylcobalamin [extracellular space]

179. Cob(1)alamin transport via ABC system, EC 3.6.3.33
   ATP [cytosol] + Cob(I)alamin [extracellular space] + H2O [cytosol] => ADP [cytosol] + Cob(I)alamin [cytosol] + H+ [cytosol] + phosphate [cytosol]

180. Cobalamin secretion
   Cob(I)alamin [cytosol] => Cob(I)alamin [extracellular space]

181. Copper transport via ABC system, EC 3.6.3.4
   ATP [cytosol] + Cu2+ [extracellular space] + H2O [cytosol] => ADP [cytosol] + Cu2+ [cytosol] + H+ [cytosol] + phosphate [cytosol]
   Genes: U15_RS12375

182. Copper export via ATPase, EC 3.6.3, 3.6.3.4
   ATP [cytosol] + Cu2+ [cytosol] + H2O [cytosol] => ADP [cytosol] + Cu2+ [extracellular space] + H+ [cytosol] + phosphate [cytosol]
   Genes: U15_RS12375

183. H+/K+ Gastric/Non-Gastric P-ATPase And ABC ATPase, EC 3.6.3.10, 3.6.3.12
   ATP [cytosol] + H2O [cytosol] + potassium [extracellular space] => ADP [cytosol] + H+ [extracellular space] + potassium [cytosol] + phosphate [cytosol]
   Genes: (U15_RS10025 or U15_RS13460) or (U15_RS13455 or U15_RS10030) or (U15_RS10020 or U15_RS13465)

184. potassium transport via uniport reversible (facilitated diffusion)
   potassium [extracellular space] <=> potassium [cytosol]

185. potassium proton antiporter irreversible
   H+ [extracellular space] + potassium [cytosol] => H+ [cytosol] + potassium [extracellular space]
   Genes: U15_RS04915

186. ammonium transport out via K+ antiport
   potassium [cytosol] + Ammonium [extracellular space] => potassium [extracellular space] + Ammonium [cytosol]
   Genes: U15_RS09835

187. magnesium transport via ABC system, EC 3.6.3.2
   ATP [cytosol] + H2O [cytosol] + magnesium [extracellular space] => ADP [cytosol] + H+ [cytosol] + magnesium [cytosol] + phosphate [cytosol]

188. magnesium transport in/out via permease (no H+)
   magnesium [cytosol] <=> magnesium [extracellular space]
   Genes: U15_RS11345 or U15_RS11495

189. D-ribose transport out via ABC system
   ATP [cytosol] + H2O [cytosol] + D-ribose [cytosol] => ADP [cytosol] + H+ [cytosol] + phosphate [cytosol] + D-ribose [extracellular space]
   Genes: U15_RS14400 and unknown genes

190. D-ribose transport via ABC system, EC 3.6.3.17
   ATP [cytosol] + H2O [cytosol] + D-ribose [extracellular space] => ADP [cytosol] + H+ [cytosol] + phosphate [cytosol] + D-ribose [cytosol]
   Genes: unknown genes and U15_RS14400 and unknown gene) or U15_RS14405